Pentose phosphate pathway - Wolbachia endosymbiont of Drosophila simulans wNo
KEGG pathway wed00030
Organism: Wolbachia endosymbiont of Drosophila simulans wNo (Prokaryotes > Bacteria > Alphaproteobacteria > Wolbachia)
Derived from the reference map by orthology, which does not show that the pathway is active here.
Class: Metabolism > Carbohydrate metabolism

The pentose phosphate pathway is a process of glucose turnover that produces NADPH as reducing equivalents and pentoses as essential parts of nucleotides. There are two different phases in the pathway. One is irreversible oxidative phase in which glucose-6P is converted to ribulose-5P by oxidative decarboxylation, and NADPH is generated. The other is reversible non-oxidative phase in which phosphorylated sugars are interconverted to generate xylulose-5P, ribulose-5P, and ribose-5P. Phosphoribosyl pyrophosphate (PRPP) formed from ribose-5P is an activated compound used in the biosynthesis of histidine and purine/pyrimidine nucleotides. This pathway map also shows the Entner-Doudoroff pathway where 6-P-gluconate is dehydrated and then cleaved into pyruvate and glyceraldehyde-3P.

## Pentose phosphate pathway, non-oxidative phase, fructose-6P => ribose-5P (module M00007, partly present)
Step 1: D-Fructose 6-phosphate + D-Glyceraldehyde 3-phosphate <=> D-Erythrose 4-phosphate + D-Xylulose 5-phosphate (R01067, EC 2.2.1.1). Catalysed by transketolase: tkt (wNo_11070).
Step 2: D-Erythrose 4-phosphate + D-Fructose 6-phosphate <=> Sedoheptulose 7-phosphate + D-Glyceraldehyde 3-phosphate. Sedoheptulose 7-phosphate + D-Glyceraldehyde 3-phosphate <=> D-Erythrose 4-phosphate + D-Fructose 6-phosphate (R08575, EC 2.2.1.2). Catalysed by transaldolase: wNo_08170.
Step 3: Sedoheptulose 7-phosphate + D-Glyceraldehyde 3-phosphate <=> D-Ribose 5-phosphate + D-Xylulose 5-phosphate (R01641, EC 2.2.1.1). Catalysed by transketolase: tkt.
Step 4: D-Xylulose 5-phosphate <=> D-Ribulose 5-phosphate. D-Ribulose 5-phosphate <=> D-Xylulose 5-phosphate (R01529, EC 5.1.3.1). Catalysed by ribulose-phosphate 3-epimerase: rpe (wNo_04900).
Step 5: D-Ribulose 5-phosphate <=> D-Ribose 5-phosphate. Reaction R01056. No gene is listed for this step.

## Further reactions
* D-Fructose 1,6-bisphosphate <=> D-Glyceraldehyde 3-phosphate. D-Fructose 1,6-bisphosphate <=> Glycerone phosphate + D-Glyceraldehyde 3-phosphate (R01068, EC 4.1.2.13). Catalysed by fructose-bisphosphate aldolase, class I: fba (wNo_06390).
* D-Ribose 5-phosphate <=> 5-Phospho-alpha-D-ribose 1-diphosphate. ATP + D-Ribose 5-phosphate <=> AMP + 5-Phospho-alpha-D-ribose 1-diphosphate (R01049, EC 2.7.6.1). Catalysed by ribose-phosphate pyrophosphokinase: prsA (wNo_11080).
* D-Fructose 1,6-bisphosphate => D-Fructose 6-phosphate. D-Fructose 1,6-bisphosphate + H2O <=> D-Fructose 6-phosphate + Orthophosphate (R00762, EC 3.1.3.11). Catalysed by fructose-1,6-bisphosphatase II: glpX (wNo_00500).

## Modules complete in this genome
* PRPP biosynthesis, ribose-5P => PRPP (M00005)
